# Phosphatidylethanolamine Biosynthesis PE(24:0/20:0) (PW152567)

Organism: Bos taurus
Category: Metabolic
Propagated by homology from PW016722

## Summary
Phosphatidylethanolamines (PE) are a class of phospholipids that incorporate a phosphoric acid headgroup into a diacylglycerol backbone. They are the second most abundant phospholipid in eukaryotic cell membranes, and contrary to phosphatidylcholine, it is concentrated with phosphatidylserine in the cell membrane's inner leaflet. In Homo sapiens, there exist two phosphatidylethanolamine biosynthesis pathways. In the visualization, all enzymes that are dark green in colour are membrane-localized. The first pathway synthesizes phosphatidylethanolamine from ethanolamine via the Kennedy pathway. First, the cytosol-localized enzyme choline/ethanolamine kinase catalyzes the conversion of choline into phosphocholine. Second, choline-phosphate cytidylyltransferase, localized to the endoplasmic reticulum membrane, catalyzes the conversion of phosphocholine to CDP-choline. Last, choline/ethanolaminephosphotransferase catalyzes phosphatidylcholine biosynthesis from CDP-choline. It requires either magnesium or manganese ions as cofactors. Phosphatidylethanolamine is also synthesized from phosphatidylserine at the mitochondrial inner membrane by phosphatidylserine decarboxylase. Phosphatidylserine, itself, is synthesized using a base-exchange reaction with phosphatidylcholine. This reaction is catalyzed by phosphatidylserine synthase which is located in the endoplasmic reticulum membrane.

## Reactions among these elements
1. Ethanolamine + Adenosine triphosphate => O-Phosphoethanolamine + Adenosine diphosphate + Hydrogen Ion; enzyme: Choline/ethanolamine kinase
2. Cytidine triphosphate + O-Phosphoethanolamine => Pyrophosphate + CDP-ethanolamine; enzyme: Ethanolamine-phosphate cytidylyltransferase (PCYT2)
3. CDP-ethanolamine + DG(24:0/20:0/0:0) => Cytidine monophosphate + PE(24:0/20:0); enzyme: Choline/ethanolaminephosphotransferase
4. PC(24:0/20:0) + L-Serine => Choline + PS(24:0/20:0); enzyme: Phosphatidylserine synthase
5. PS(24:0/20:0) => PE(24:0/20:0) + Carbon dioxide; enzyme: Phosphatidylserine decarboxylase

## Proteins
Ethanolamine-phosphate cytidylyltransferase (PCYT2, Q5EA75)

## Metabolites
Adenosine diphosphate; Adenosine triphosphate; Carbon dioxide; CDP-ethanolamine; Choline; Cytidine monophosphate; Cytidine triphosphate; DG(24:0/20:0/0:0); Ethanolamine; Hydrogen Ion; L-Serine; O-Phosphoethanolamine; PC(24:0/20:0); PE(24:0/20:0); Phosphatidylcholine; PS(24:0/20:0); Pyrophosphate